iHeri (maureencarey/paradigm): Glycoprotein Metabolism
Organism: an organism or community that the file does not name
3 reactions.
The model file names no subsystems; reactions are grouped by the subsystem or pathway that their identifiers have in BiGG, VMH, KEGG or MetaCyc, so a group may be only a fragment of its pathway.

- Dolichyl phosphate D mannose => Dolichol phosphate C15H27O4P + H+ + Mannan in the cytoplasm. Dolichyl phosphate mannose  protein mannosyltransferase  endoplasmic reticular, no gene assigned.
- GDP-D-mannose + alpha D mannosyl 2 beta D mannosyl diacetylchitobiosyldiphosphodolichol => GDP + H+ + alpha D mannosyl 3 beta D mannosyl diacetylchitodiphosphodolichol in the cytoplasm. Glycolipid 1 2 alpha D mannosyltransferase  Golgi apparatus (EC 2.4.1.131), no gene assigned.
- GDP-D-mannose + alpha D mannosyl 3 beta D mannosyl diacetylchitodiphosphodolichol => GDP + H+ + alpha D Mannosyl 4 beta D mannosyl diacetylchitobiosyldiphosphodolichol in the cytoplasm. Glycolipid 1 2 alpha D mannosyltransferase  Golgi apparatus (EC 2.4.1.131), no gene assigned.